Biotin metabolism in Escherichia coli HM26
Subsystem of AGORA2 Escherichia coli HM26, a genome-scale metabolic model of Escherichia coli HM26, version 2.01. It holds 19 reactions and 13 genes.

- L-alanine + proton + Pimeloyl-CoA <-> 8-Amino-7-oxononanoate + Carbon dioxide + Coenzyme A in the cytosol. 8-amino-7-oxononanoate synthase (EC 2.3.1.47), no gene assigned.
- 8-Amino-7-oxononanoate + S-Adenosyl-L-methionine <-> S-Adenosyl-4-methylthio-2-oxobutanoate + 7,8-Diaminononanoate in the cytosol. adenosylmethionine-8-amino-7-oxononanoate transaminase (EC 2.6.1.62), encoded by 1308540.3.2313.peg.
- ATP + Carbon dioxide + 7,8-Diaminononanoate -> ADP + Dethiobiotin + 3 proton + hydrogenphosphate in the cytosol. dethiobiotin synthase (EC 6.3.3.3), encoded by 1308540.3.2317.peg or 1308540.3.497.peg.
- S-Adenosyl-L-methionine + Dethiobiotin + Sulfur -> Biotin + 5-Deoxyadenosine + proton + L-methionine in the cytosol. Biotin synthase (EC 2.8.1.6), encoded by 1308540.3.2314.peg.
- Biotin amide + Water <-> Biotin + Ammonium in the cytosol. Biotin-amide amidohydrolase, encoded by HM26_RS20820 or WP_001550389.1.
- d-biotin d-sulfoxide + proton + Nicotinamide adenine dinucleotide - reduced -> Biotin + Water + Nicotinamide adenine dinucleotide in the cytosol. Biotin sulfoxide reductase (EC 1.-.-.-), encoded by HM26_RS25865 or WP_001551816.1.
- d-biotin d-sulfoxide + proton + Nicotinamide adenine dinucleotide phosphate - reduced -> Biotin + Water + Nicotinamide adenine dinucleotide phosphate in the cytosol. Biotin sulfoxide reductase (EC 1.-.-.-), encoded by WP_001551816.1 or HM26_RS25865.
- Holocarboxylase (biotin covalent bound to Lys residue of apoC) + ATP + Bicarbonate -> ADP + Carboxybiotin-carboxyl-carrier protein + proton + hydrogenphosphate in the cytosol. biotin-carboxyl-carrier-protein:carbon-dioxide ligase (ADP-forming), encoded by (HM26_RS09295 and HM26_RS24940 and HM26_RS09290 and unknown gene) or WP_001595417.1.
- Biocytin + Water -> Biotin + L-lysine in the cytosol. Biotinidase (Biotin) (EC 3.5.1.12), encoded by WP_001550389.1 or HM26_RS20820.
- S-Adenosyl-L-methionine + Malonyl-CoA -> S-Adenosyl-L-homocysteine + Malonyl-CoA methyl ester in the cytosol. Malonyl-CoA methyltransferase BioC (EC 2.1.1.197), no gene assigned.
- proton + Malonyl-[acyl-carrier protein] + Malonyl-CoA methyl ester -> 3-ketoglutaryl-ACP methyl ester + Carbon dioxide + Coenzyme A in the cytosol. Malonyl-CoA condensation catalyzed by FabH, no gene assigned.
- 3-ketoglutaryl-ACP methyl ester + proton + Nicotinamide adenine dinucleotide phosphate - reduced -> 3-hydroxyglutaryl-ACP methyl ester + Nicotinamide adenine dinucleotide phosphate in the cytosol. 3-ketoacyl-ACP-reductase (FabG), no gene assigned.
- 3-hydroxyglutaryl-ACP methyl ester -> Enoylglutaryl-ACP methyl ester + Water in the cytosol. 3-hydroxyacyl-ACP-dehydratase (FabZ), no gene assigned.
- Enoylglutaryl-ACP methyl ester + proton + Nicotinamide adenine dinucleotide phosphate - reduced -> Glutaryl-ACP methyl ester + Nicotinamide adenine dinucleotide phosphate in the cytosol. Enoyl-ACP-reductase (FabI), no gene assigned.
- Glutaryl-ACP methyl ester + proton + Malonyl-[acyl-carrier protein] -> 3-ketopimeloyl-ACP methyl ester + acyl carrier protein + Carbon dioxide in the cytosol. Glutaryl-ACP condensation catalyzed by FabB or FabF, no gene assigned.
- 3-ketopimeloyl-ACP methyl ester + proton + Nicotinamide adenine dinucleotide phosphate - reduced -> 3-hydroxypimeloyl-ACP methyl ester + Nicotinamide adenine dinucleotide phosphate in the cytosol. 3-ketoacyl-ACP-reductase (FabG), no gene assigned.
- 3-hydroxypimeloyl-ACP methyl ester -> Enoylpimeloyl-ACP methyl ester + Water in the cytosol. 3-hydroxyacyl-ACP-dehydratase (FabZ), no gene assigned.
- Enoylpimeloyl-ACP methyl ester + proton + Nicotinamide adenine dinucleotide phosphate - reduced -> Nicotinamide adenine dinucleotide phosphate + Pimeloyl-ACP methyl ester in the cytosol. Enoyl-ACP-reductase (FabI), no gene assigned.
- Water + Pimeloyl-ACP methyl ester -> proton + methanol + Pimeloyl-ACP in the cytosol. Cleavage of ester from pimeloyl-ACP methyl ester (BioH) (EC 3.1.1.85), encoded by 1308540.3.1932_4.peg.